Histidine metabolism in Cronobacter sakazakii 2151
Subsystem of AGORA2 Cronobacter sakazakii 2151, a genome-scale metabolic model of Cronobacter sakazakii 2151, version 2.01. It holds 15 reactions and 17 genes.

1. ATP phosphoribosyltransferase (ATPPRT), EC 2.4.2.17
   ATP + 5-Phospho-alpha-D-ribose 1-diphosphate -> Diphosphate + 1-(5-Phosphoribosyl)-ATP  (cytosol)
   Genes: 1159489.3.2925_1.peg

2. phosphoribosyl-ATP pyrophosphatase (PRATPP), EC 3.6.1.31
   H2O + 1-(5-Phosphoribosyl)-ATP -> H+ + Diphosphate + 1-(5-Phosphoribosyl)-AMP  (cytosol)
   Genes: 1159489.3.2932_5_4.peg

3. phosphoribosyl-AMP cyclohydrolase (PRAMPC), EC 3.5.4.19
   H2O + 1-(5-Phosphoribosyl)-AMP -> 1-(5-Phosphoribosyl)-5-[(5-phosphoribosylamino)methylideneamino]imidazole-4-carboxamide  (cytosol)
   Genes: 1159489.3.2932_5_4.peg

4. 1-(5-phosphoribosyl)-5-[(5-phosphoribosylamino)methylideneamino)imidazole-4-carboxamide isomerase (PRMICI), EC 5.3.1.16
   1-(5-Phosphoribosyl)-5-[(5-phosphoribosylamino)methylideneamino]imidazole-4-carboxamide <-> 5-[(5-phospho-1-deoxyribulos-1-ylamino)methylideneamino]-1-(5-phosphoribosyl)imidazole-4-carboxamide  (cytosol)
   Genes: 1159489.3.2930_6.peg

5. Imidazole-glycerol-3-phosphate synthase (IG3PS), EC 2.4.2.-
   L-glutamine + 5-[(5-phospho-1-deoxyribulos-1-ylamino)methylideneamino]-1-(5-phosphoribosyl)imidazole-4-carboxamide -> 5-Amino-1-(5-Phospho-D-ribosyl)imidazole-4-carboxamide + D-erythro-1-(Imidazol-4-yl)glycerol 3-phosphate + L-glutamate + H+  (cytosol)
   Genes: 1159489.3.2929_7.peg

6. imidazoleglycerol-phosphate dehydratase (IGPDH), EC 4.2.1.19
   D-erythro-1-(Imidazol-4-yl)glycerol 3-phosphate -> H2O + 3-(Imidazol-4-yl)-2-oxopropyl phosphate  (cytosol)
   Genes: 1159489.3.2928_11_8.peg

7. Histidinol-phosphate aminotransferase (EC 2.6.1.9) (HSTPTr)
   2-Oxoglutarate + L-Histidinol phosphate <-> L-glutamate + 3-(Imidazol-4-yl)-2-oxopropyl phosphate  (cytosol)
   Genes: 1159489.3.2927_9.peg

8. formimidoylglutamase (FGLU), EC 3.5.3.8
   N-Formimidoyl-L-glutamate + H2O + H+ -> Formamide + L-glutamate  (cytosol)
   Genes: UOI_RS0103900

9. histidinol-phosphatase (HISTP), EC 3.1.3.15
   H2O + L-Histidinol phosphate -> L-Histidinol + phosphate  (cytosol)
   Genes: 1159489.3.2928_11_8.peg

10. histidinol dehydrogenase (HISTD), EC 1.1.1.23
   H2O + L-Histidinol + 2 NAD+ -> 3 H+ + L-histidine + 2 NADH  (cytosol)
   Genes: 1159489.3.2926_15.peg

11. Histidine Decarboxylase (HISDC), EC 4.1.1.22, 4.1.1.28
   H+ + L-histidine -> CO2 + Histamine  (cytosol)
   Genes: UOI_RS0103275 or WP_004385717.1

12. L-histidinol:NAD+ oxidoreductase (HISTDOX)
   L-Histidinol + NAD+ <-> H+ + L-Histidinal + NADH  (cytosol)
   Genes: (WP_015386524.1 or UOI_RS0114545) or (UOI_RS0114545 or WP_015386524.1)

13. L-histidinal:NAD+ oxidoreductase (HISTLOX)
   H2O + L-Histidinal + NAD+ -> 2 H+ + L-histidine + NADH  (cytosol)
   Genes: (UOI_RS0114545 or WP_015386524.1) or (UOI_RS0114545 or WP_015386524.1)

14. Imidazole Acetaldeyde Dehydrogenase (IMACTD), EC 1.2.1.3
   H2O + imidazole-4-acetaldehyde + NAD+ -> 2 H+ + imidazol-4-ylacetate + NADH  (cytosol)
   Genes: UOI_RS0112555 or gapA or WP_007850080.1 or WP_004388359.1

15. N-Formyl-L-aspartate amidohydrolase (NFASPAH)
   H2O + N-Formyl-L-aspartate <-> L-aspartate + Formate  (cytosol)
   Genes: UOI_RS0110475

Genes: 1159489.3.2925_1.peg, UOI_RS0103900, UOI_RS0103275, WP_004385717.1, 1159489.3.2926_15.peg, WP_015386524.1, UOI_RS0114545, 1159489.3.2928_11_8.peg, 1159489.3.2927_9.peg, 1159489.3.2929_7.peg, UOI_RS0112555, gapA, WP_007850080.1, WP_004388359.1, UOI_RS0110475, 1159489.3.2932_5_4.peg, 1159489.3.2930_6.peg